Pyrimidine metabolism in Pseudomonas aeruginosa
Subsystem of Pseudomonas_aeruginosa_W91453_SEED_model (liaochen1988/Source_code_for_Pseudomonas_Metabolomics_Paper), a genome-scale metabolic model of Pseudomonas aeruginosa. It holds 39 reactions and 39 genes.
The model file names no subsystems; reactions are grouped by the subsystem or pathway that their identifiers have in BiGG, VMH, KEGG or MetaCyc, so a group may be only a fragment of its pathway.

reaction | equation | compartment | EC | gene rule | PMID
rxn00364_c0: ATP:CMP phosphotransferase | ATP + CMP + H+ <-> ADP + CDP | cytosol_0 | 2.7.4.14, 2.7.4.25 | fig|287.6639.peg.1951 | -
rxn06076_c0: 2'-Deoxycytidine diphosphate:oxidized-thioredoxin 2'-oxidoreductase | CDP + trdrd -> H2O + dCDP + trdox | cytosol_0 | 1.17.4.1 | fig|287.6639.peg.4550 or fig|287.6639.peg.4549 | -
rxn01673_c0: ATP dCDP phosphotransferase | ATP + dCDP <-> ADP + dCTP | cytosol_0 | 2.7.4.6 | fig|287.6639.peg.1295 | -
rxn01672_c0: dCTP aminohydrolase | H2O + H+ + dCTP -> NH3 + dUTP | cytosol_0 | 3.5.4.13 | fig|287.6639.peg.1616 | -
rxn01678_c0: ATP dUDP phosphotransferase | ATP + dUDP <-> ADP + dUTP | cytosol_0 | 2.7.4.6 | fig|287.6639.peg.1295 | -
rxn01519_c0: dUTP nucleotidohydrolase | H2O + dUTP -> PPi + 2 H+ + dUMP | cytosol_0 | 3.6.1.19, 3.6.1.23 | fig|287.6639.peg.6563 or fig|287.6639.peg.3718 | -
rxn01517_c0: ATP dUMP phosphotransferase | ATP + H+ + dUMP <-> ADP + dUDP | cytosol_0 | 2.7.4.4, 2.7.4.9 | fig|287.6639.peg.1458 or fig|287.6639.peg.6578 | -
rxn01520_c0: 5,10-Methylenetetrahydrofolate:dUMP C-methyltransferase | 5-10-Methylenetetrahydrofolate + dUMP -> dTMP + Dihydrofolate | cytosol_0 | 2.1.1.45 | fig|287.6639.peg.375 | -
rxn01513_c0: ATP:dTMP phosphotransferase | ATP + H+ + dTMP <-> ADP + dTDP | cytosol_0 | 2.7.4.12, 2.7.4.13, 2.7.4.9 | fig|287.6639.peg.2197 | -
rxn01512_c0: ATP dTDP phosphotransferase | ATP + dTDP <-> ADP + TTP | cytosol_0 | 2.7.4.6 | fig|287.6639.peg.1295 | -
rxn01219_c0: ATP dCMP phosphotransferase | ATP + H+ + dCMP <-> ADP + dCDP | cytosol_0 | 2.7.4.14, 2.7.4.25 | fig|287.6639.peg.1951 | -
rxn05289_c0: NADPH oxidized thioredoxin oxidoreductase | NADPH + H+ + trdox <-> NADP + trdrd | cytosol_0 | 1.6.4.5, 1.8.1.9 | fig|287.6639.peg.2607 or fig|287.6639.peg.4882 or fig|287.6639.peg.825 | -
rxn05235_c0: 2 Deoxyuridine 5 triphosphate oxydized thioredoxin 2 oxidoreductase | CTP + trdrd -> H2O + dCTP + trdox | cytosol_0 | 1.17.4.2 | fig|287.6639.peg.3756 | -
rxn05236_c0: 2 Deoxyuridine 5 triphosphate oxydized thioredoxin 2 oxidoreductase | UTP + trdrd -> H2O + dUTP + trdox | cytosol_0 | 1.17.4.2 | fig|287.6639.peg.3756 | -
rxn06075_c0: 2 Deoxyuridine 5 diphosphate oxidized thioredoxin 2 oxidoreductase | UDP + trdrd -> H2O + dUDP + trdox | cytosol_0 | 1.17.4.1 | fig|287.6639.peg.4550 or fig|287.6639.peg.4549 | -
rxn00409_c0: ATP CDP phosphotransferase | ATP + CDP <-> ADP + CTP | cytosol_0 | 2.7.4.6 | fig|287.6639.peg.1295 | -
rxn00410_c0: UTP:ammonia ligase(ADP-forming) | ATP + NH3 + UTP <-> ADP + Phosphate + CTP + 2 H+ | cytosol_0 | 6.3.4.2 | fig|287.6639.peg.1475 or fig|287.6639.peg.1592 | -
rxn00407_c0: CTP aminohydrolase | H2O + CTP + H+ -> NH3 + UTP | cytosol_0 | 3.5.4.13 | fig|287.6639.peg.1616 | -
rxn00412_c0: UTP L glutamine amido ligase ADP forming | H2O + ATP + L-Glutamine + UTP -> ADP + Phosphate + L-Glutamate + CTP + 2 H+ | cytosol_0 | 6.3.4.2 | fig|287.6639.peg.1475 or fig|287.6639.peg.1592 | -
rxn00117_c0: ATP UDP phosphotransferase | ATP + UDP <-> ADP + UTP | cytosol_0 | 2.7.4.6 | fig|287.6639.peg.1295 | -
rxn00717_c0: Cytosine aminohydrolase | H2O + H+ + Cytosine -> NH3 + Uracil | cytosol_0 | 3.5.4.1 | fig|287.6639.peg.474 | -
rxn00711_c0: UMP diphosphate phospho alpha D ribosyltransferase | Uracil + PRPP -> PPi + H+ + UMP | cytosol_0 | 2.4.2.9 | fig|287.6639.peg.5761 and fig|287.6639.peg.438 | -
rxn00119_c0: ATP UMP phosphotransferase | ATP + H+ + UMP <-> ADP + UDP | cytosol_0 | 2.7.4.14, 2.7.4.22, 2.7.4.4 | fig|287.6639.peg.1458 or fig|287.6639.peg.1426 or fig|287.6639.peg.6578 | -
rxn01465_c0: (S)-Dihydroorotate amidohydrolase | H2O + S-Dihydroorotate <-> H+ + N-Carbamoyl-L-aspartate | cytosol_0 | 3.5.2.3 | (fig|287.6639.peg.6791 or fig|287.6639.peg.1590 or fig|287.6639.peg.436) or fig|287.6639.peg.6227 | -
rxn00707_c0: ITP:cytidine 5'-phosphotransferase | ITP + Cytidine <-> CMP + H+ + IDP | cytosol_0 | 2.7.1.48 | fig|287.6639.peg.1951 | -
rxn01146_c0: thymidine phosphate deoxy alpha D ribosyltransferase | Phosphate + Thymidine <-> Thymine + deoxyribose-1-phosphate | cytosol_0 | 2.4.2.2, 2.4.2.4 | fig|287.6639.peg.5516 or fig|287.6639.peg.2537 | -
rxn01025_c0: 5-Methylcytosine aminohydrolase | H2O + H+ + 5-Methylcytosine -> NH3 + Thymine | cytosol_0 | 3.5.4.1 | fig|287.6639.peg.474 | -
rxn00714_c0: P1 P4 bis5 uridyl tetraphosphate uridylohydrolase | H2O + UppppU -> UTP + H+ + UMP | cytosol_0 | 3.6.1.17 | fig|287.6639.peg.4264 or fig|287.6639.peg.688 or fig|287.6639.peg.1812 | -
rxn00414_c0: hydrogen carbonate L glutamine amido ligase ADP forming carbamate phosphorylating | H2O + 2 ATP + L-Glutamine + H2CO3 -> 2 ADP + Phosphate + L-Glutamate + 2 H+ + Carbamoylphosphate | cytosol_0 | 6.3.5.5 | fig|287.6639.peg.5877 and fig|287.6639.peg.5879 | -
rxn01018_c0: Carbamoyl-phosphate:L-aspartate carbamoyltransferase | L-Aspartate + Carbamoylphosphate -> Phosphate + H+ + N-Carbamoyl-L-aspartate | cytosol_0 | 2.1.3.2 | fig|287.6639.peg.437 | -
rxn01800_c0: Deoxycytidine aminohydrolase | H2O + H+ + Deoxycytidine -> NH3 + Deoxyuridine | cytosol_0 | 3.5.4.14, 3.5.4.5 | fig|287.6639.peg.3896 | -
rxn01626_c0: 5,6-Dihydrouracil amidohydrolase | H2O + Hydrouracil -> H+ + 3-Ureidopropanoate | cytosol_0 | 3.5.2.2 | fig|287.6639.peg.479 | -
rxn00654_c0: N-Carbamoyl-beta-alanine amidohydrolase | H2O + 2 H+ + 3-Ureidopropanoate -> CO2 + NH3 + beta-Alanine | cytosol_0 | 3.5.1.6 | fig|287.6639.peg.483 | -
rxn01368_c0: Cytidine aminohydrolase | H2O + H+ + Cytidine -> NH3 + Uridine | cytosol_0 | 3.5.4.5 | fig|287.6639.peg.3896 | -
rxn02190_c0: 5,6-Dihydrothymine amidohydrolase | H2O + Dihydrothymine -> H+ + 3-Ureidoisobutyrate | cytosol_0 | 3.5.2.2 | fig|287.6639.peg.479 | -
rxn03188_c0: 3-Ureidoisobutyrate amidohydrolase | H2O + 2 H+ + 3-Ureidoisobutyrate -> CO2 + NH3 + 3-Aminoisobutanoate | cytosol_0 | 3.5.1.6 | fig|287.6639.peg.483 | -
rxn01361_c0: S dihydroorotate NAD oxidoreductase | S-Dihydroorotate + NAD -> NADH + H+ + Orotate | cytosol_0 | 1.3.1.14, 1.3.3.2 | unknown gene | -
rxn01362_c0: Orotidine 5 phosphate diphosphate phospho alpha D ribosyl transferase | PRPP + Orotate -> PPi + H+ + Orotidylic acid | cytosol_0 | 2.4.2.10 | fig|287.6639.peg.6573 or fig|287.6639.peg.1998 | -
rxn00710_c0: orotidine 5 phosphate carboxy lyase UMP forming | H+ + Orotidylic acid -> CO2 + UMP | cytosol_0 | 4.1.1.23 | fig|287.6639.peg.2287 | -

Genes: fig|287.6639.peg.1951, fig|287.6639.peg.1295, fig|287.6639.peg.483, fig|287.6639.peg.3756, fig|287.6639.peg.2287, fig|287.6639.peg.474, fig|287.6639.peg.6573, fig|287.6639.peg.1998, fig|287.6639.peg.6791, fig|287.6639.peg.1590, fig|287.6639.peg.436, fig|287.6639.peg.6227, fig|287.6639.peg.5516, fig|287.6639.peg.2537, fig|287.6639.peg.5761, fig|287.6639.peg.438, fig|287.6639.peg.1475, fig|287.6639.peg.1592, fig|287.6639.peg.437, fig|287.6639.peg.4264, fig|287.6639.peg.688, fig|287.6639.peg.1812, fig|287.6639.peg.1616, fig|287.6639.peg.5877, fig|287.6639.peg.5879, fig|287.6639.peg.1458, fig|287.6639.peg.6578, fig|287.6639.peg.3896, fig|287.6639.peg.479, fig|287.6639.peg.4550, fig|287.6639.peg.4549, fig|287.6639.peg.1426, fig|287.6639.peg.6563, fig|287.6639.peg.3718, fig|287.6639.peg.2197, fig|287.6639.peg.2607, fig|287.6639.peg.4882, fig|287.6639.peg.825, fig|287.6639.peg.375